A KEGG organism pathway
Organism: Pseudomonas pergaminensis (Prokaryotes > Bacteria > other Gammaproteobacteria > Pseudomonas)
Genes are placed on KEGG's reference pathway by orthology. The organism may not use every step.
Only part of this genome's gene assignments is listed here.

[Reaction sequence 1 (genes listed for only part of it)]
(1) Sulfate => Adenylyl sulfate. ATP + Sulfate <=> Diphosphate + Adenylyl sulfate (R00529, EC 2.7.7.4). Catalysed by bifunctional enzyme CysN/CysC: cysN (KUA23_04020); sulfate adenylyltransferase subunit 2: cysD (KUA23_04015).
(2) Adenylyl sulfate => 3'-Phosphoadenylyl sulfate. ATP + Adenylyl sulfate <=> ADP + 3'-Phosphoadenylyl sulfate (R00509, EC 2.7.1.25). Catalysed by adenylylsulfate kinase: cysC (KUA23_02470), cysC (KUA23_10300); bifunctional enzyme CysN/CysC: cysN.
(3) 3'-Phosphoadenylyl sulfate => Sulfite. Reaction R02021.
(4) Sulfite => Hydrogen sulfide. Reaction R00858 or R00859.

[Further reactions]
* Hydrogen sulfide => L-Cysteine. O-Acetyl-L-serine + Hydrogen sulfide <=> L-Cysteine + Acetate (R00897, EC 2.5.1.47). Catalysed by cysteine synthase: KUA23_22540.

This pathway is Sulfur cycle - Pseudomonas pergaminensis.
KEGG pathway ppeg01320
Class: Pathway map

[Modules complete in this genome]
* Cysteine biosynthesis, serine => cysteine (M00021)
* Assimilatory sulfate reduction, sulfate => H2S (M00176)
